Urea cycle in Streptococcus pneumoniae SPN7465
Subsystem of AGORA2 Streptococcus pneumoniae SPN7465, a genome-scale metabolic model of Streptococcus pneumoniae SPN7465, version 2.01. It holds 4 reactions and 2 genes.

- L-Glutamate 5-semialdehyde -> 1-Pyrroline-5-carboxylate + H2O + H+ in the cytosol. L-Glutamate 5-Semialdehyde Dehydratase (Spontaneous), no gene assigned.
- Carbamoyl phosphate + Ornithine <-> L-citrulline + H+ + phosphate in the cytosol. ornithine carbamoyltransferase (EC 2.1.3.3), encoded by 869313.3.2049_21.peg.
- H+ + Ornithine -> CO2 + Putrescine in the cytosol. Ornithine Decarboxylase (EC 4.1.1.17), no gene assigned.
- S-Adenosylmethioninamine + Putrescine -> 5-Methylthioadenosine + H+ + Spermidine in the cytosol. Spermidine Synthase (EC 2.5.1.16), encoded by SPN7465_RS01935.

Genes: 869313.3.2049_21.peg, SPN7465_RS01935